# Tryptophan metabolism - Xanthomonas citri pv. fuscans
KEGG pathway xfu00380
Organism: Xanthomonas citri pv. fuscans (Prokaryotes > Bacteria > other Gammaproteobacteria > Xanthomonas)
The steps and any description are KEGG's general ones. This genome's genes are matched to them by orthology.
Class: Metabolism > Amino acid metabolism

## Tryptophan metabolism, tryptophan => kynurenine => 2-aminomuconate (module M00038, partly present)
(1) L-Tryptophan => L-Formylkynurenine. L-Tryptophan + Oxygen <=> L-Formylkynurenine (R00678, EC 1.13.11.11). Catalysed by tryptophan 2,3-dioxygenase: XFF4834R_chr04400.
(2) L-Formylkynurenine => L-Kynurenine. Reaction R01959. No gene is listed for this step.
(3) L-Kynurenine => 3-Hydroxy-L-kynurenine. L-Kynurenine + Oxygen + NADPH + H+ <=> 3-Hydroxy-L-kynurenine + NADP+ + H2O (R01960, EC 1.14.13.9). Catalysed by kynurenine 3-monooxygenase: XFF4834R_chr29130.
(4) 3-Hydroxy-L-kynurenine => 3-Hydroxyanthranilate. 3-Hydroxy-L-kynurenine + H2O <=> 3-Hydroxyanthranilate + L-Alanine (R02668, EC 3.7.1.3). Catalysed by kynureninase: XFF4834R_chr29120.
(5) 3-Hydroxyanthranilate => 2-Amino-3-carboxymuconate semialdehyde. 3-Hydroxyanthranilate + Oxygen <=> 2-Amino-3-carboxymuconate semialdehyde (R02665, EC 1.13.11.6). Catalysed by 3-hydroxyanthranilate 3,4-dioxygenase: XFF4834R_chr29100.
(6) 2-Amino-3-carboxymuconate semialdehyde => 2-Aminomuconate semialdehyde. Reaction R04323. No gene is listed for this step.
(7) 2-Aminomuconate semialdehyde => 2-Aminomuconate. Reaction R03889. No gene is listed for this step.

## Further reactions
3-Hydroxyanthranilate => Cinnavalininate. 2 3-Hydroxyanthranilate + 4 Oxygen <=> Cinnavalininate + 2 Superoxide + 2 Hydrogen peroxide + 2 H+ (R02670, EC 1.11.1.21, 1.11.1.6). Catalysed by catalase: katE (XFF4834R_chr33290), katA (XFF4834R_chr38960); catalase-peroxidase: katG (XFF4834R_chr32350).
Indole-3-acetaldehyde => Indole-3-acetate. Indole-3-acetaldehyde + NAD+ + H2O <=> Indole-3-acetate + NADH + H+ (R02678, EC 1.2.1.3). Catalysed by aldehyde dehydrogenase (NAD+): XFF4834R_chr08850, XFF4834R_chr41130.
(Indol-3-yl)acetamide => Indole-3-acetate. (Indol-3-yl)acetamide + H2O <=> Indole-3-acetate + Ammonia (R03096, EC 3.5.1.4). Catalysed by amidase: XFF4834R_chr10080.
L-Formylkynurenine => Formylanthranilate. L-Formylkynurenine + H2O <=> Formylanthranilate + L-Alanine (R03936, EC 3.7.1.3). Catalysed by kynureninase: XFF4834R_chr29120.
L-Kynurenine => Anthranilate. L-Kynurenine + H2O <=> Anthranilate + L-Alanine (R00987, EC 3.7.1.3). Catalysed by kynureninase: XFF4834R_chr29120.
3-Hydroxykynurenamine => 4,8-Dihydroxyquinoline. 3-Hydroxykynurenamine + Oxygen <=> 4,8-Dihydroxyquinoline + Ammonia + Hydrogen peroxide (R04907, EC 1.4.3.4). Catalysed by monoamine oxidase: XFF4834R_chr12210.
2-Oxoadipate => Glutaryl-CoA. 2-Oxoadipate + CoA + NAD+ <=> Glutaryl-CoA + CO2 + NADH + H+ (R01933, EC 1.2.1.-). Catalysed by dihydrolipoyl dehydrogenase: XFF4834R_chr29820, lpdA (XFF4834R_chr35550); 2-oxoglutarate dehydrogenase E2 component (dihydrolipoamide succinyltransferase): sucB (XFF4834R_chr29810).
Glutaryl-CoA => Crotonoyl-CoA. Glutaryl-CoA + Electron-transferring flavoprotein <=> Crotonoyl-CoA + Reduced electron-transferring flavoprotein + CO2 (R02488, EC 1.3.8.6). Catalysed by glutaryl-CoA dehydrogenase: XFF4834R_chr30260.
Crotonoyl-CoA => (S)-3-Hydroxybutanoyl-CoA. (S)-3-Hydroxybutanoyl-CoA <=> Crotonoyl-CoA + H2O (R03026, EC 4.2.1.17). Catalysed by 3-hydroxyacyl-CoA dehydrogenase / enoyl-CoA hydratase / 3-hydroxybutyryl-CoA epimerase: fadJ (XFF4834R_chr31830).
(S)-3-Hydroxybutanoyl-CoA => Acetoacetyl-CoA. (S)-3-Hydroxybutanoyl-CoA + NAD+ <=> Acetoacetyl-CoA + NADH + H+ (R01975, EC 1.1.1.35). Catalysed by 3-hydroxyacyl-CoA dehydrogenase / enoyl-CoA hydratase / 3-hydroxybutyryl-CoA epimerase: fadJ.
Acetoacetyl-CoA => Acetyl-CoA. 2 Acetyl-CoA <=> CoA + Acetoacetyl-CoA (R00238, EC 2.3.1.9). Catalysed by acetyl-CoA C-acetyltransferase: fadI (XFF4834R_chr01840), atoB (XFF4834R_chr31520).
5-Hydroxykynurenamine => 4,6-Dihydroxyquinoline. 5-Hydroxykynurenamine + H2O + Oxygen <=> 4,6-Dihydroxyquinoline + Ammonia + Hydrogen peroxide + H2O (R04908, EC 1.4.3.4). Catalysed by monoamine oxidase: XFF4834R_chr12210.
Serotonin => 5-Hydroxyindoleacetaldehyde. Serotonin + H2O + Oxygen <=> 5-Hydroxyindoleacetaldehyde + Ammonia + Hydrogen peroxide (R02908, EC 1.4.3.4). Catalysed by monoamine oxidase: XFF4834R_chr12210.
5-Hydroxyindoleacetaldehyde => 5-Hydroxyindoleacetate. 5-Hydroxyindoleacetaldehyde + NAD+ + H2O <=> 5-Hydroxyindoleacetate + H+ + NADH (R04903, EC 1.2.1.3). Catalysed by aldehyde dehydrogenase (NAD+): XFF4834R_chr08850, XFF4834R_chr41130.
Tryptamine => Indole-3-acetaldehyde. Tryptamine + H2O + Oxygen <=> Indole-3-acetaldehyde + Ammonia + Hydrogen peroxide (R02173, EC 1.4.3.4). Catalysed by monoamine oxidase: XFF4834R_chr12210.
